A KEGG organism pathway
Organism: Levilactobacillus suantsaii (Prokaryotes > Bacteria > Bacilli > Levilactobacillus)
Derived from the reference map by orthology, which does not show that the pathway is active here.
Only part of this genome's gene assignments is listed here.

[Reaction sequence 1]
1. beta-D-Glucose 6-phosphate <=> D-Glucono-1,5-lactone 6-phosphate. beta-D-Glucose 6-phosphate + NADP+ <=> D-Glucono-1,5-lactone 6-phosphate + NADPH + H+ (R02736, EC 1.1.1.363, 1.1.1.49). Catalysed by glucose-6-phosphate 1-dehydrogenase: H3M12_02390. Alternatively: beta-D-Glucose 6-phosphate + NAD+ <=> D-Glucono-1,5-lactone 6-phosphate + NADH + H+ (R10907, EC 1.1.1.363). Catalysed by glucose-6-phosphate 1-dehydrogenase: H3M12_02390.
2. D-Glucono-1,5-lactone 6-phosphate <=> 6-Phospho-D-gluconate. D-Glucono-1,5-lactone 6-phosphate + H2O <=> 6-Phospho-D-gluconate (R02035, EC 3.1.1.31). Catalysed by 6-phosphogluconolactonase: H3M12_00380.
3. 6-Phospho-D-gluconate <=> D-Ribulose 5-phosphate. 6-Phospho-D-gluconate + NADP+ <=> D-Ribulose 5-phosphate + CO2 + NADPH + H+ (R01528, EC 1.1.1.44). Catalysed by 6-phosphogluconate dehydrogenase: gndA (H3M12_02410), gnd (H3M12_08480). Alternatively: 6-Phospho-D-gluconate + NAD+ <=> D-Ribulose 5-phosphate + CO2 + NADH + H+ (R10221, EC 1.1.1.343). Catalysed by 6-phosphogluconate dehydrogenase: gndA, gnd.
4. D-Ribulose 5-phosphate <=> D-Xylulose 5-phosphate (R01529, EC 5.1.3.1). Catalysed by ribulose-phosphate 3-epimerase: H3M12_09860.
5. From the product of step 3: D-Ribulose 5-phosphate <=> D-Ribose 5-phosphate. D-Ribose 5-phosphate <=> D-Ribulose 5-phosphate (R01056, EC 5.3.1.6). Catalysed by ribose 5-phosphate isomerase A: rpiA (H3M12_06015).
6. D-Ribose 5-phosphate + D-Xylulose 5-phosphate <=> Sedoheptulose 7-phosphate + D-Glyceraldehyde 3-phosphate. Sedoheptulose 7-phosphate + D-Glyceraldehyde 3-phosphate <=> D-Ribose 5-phosphate + D-Xylulose 5-phosphate (R01641, EC 2.2.1.1). Catalysed by transketolase: tkt (H3M12_08200).
7. Sedoheptulose 7-phosphate + D-Glyceraldehyde 3-phosphate <=> D-Erythrose 4-phosphate + D-Fructose 6-phosphate (R08575, EC 2.2.1.2). Catalysed by transaldolase: H3M12_08950.
8. D-Erythrose 4-phosphate + D-Xylulose 5-phosphate <=> D-Fructose 6-phosphate + D-Glyceraldehyde 3-phosphate. D-Fructose 6-phosphate + D-Glyceraldehyde 3-phosphate <=> D-Erythrose 4-phosphate + D-Xylulose 5-phosphate (R01067, EC 2.2.1.1). Catalysed by transketolase: tkt.
9. D-Fructose 6-phosphate <=> alpha-D-Glucose 6-phosphate. alpha-D-Glucose 6-phosphate <=> D-Fructose 6-phosphate (R13199, EC 5.3.1.9). Catalysed by glucose-6-phosphate isomerase: H3M12_06810.
10. alpha-D-Glucose 6-phosphate <=> beta-D-Glucose 6-phosphate (R02739, EC 5.3.1.9). Catalysed by glucose-6-phosphate isomerase: H3M12_06810.

[Reaction sequence 2]
1. Acetyl-CoA <=> Acetyl phosphate. Acetyl-CoA + Orthophosphate <=> CoA + Acetyl phosphate (R00230, EC 2.3.1.8). Catalysed by phosphate acetyltransferase: pta (H3M12_06560).
2. Acetyl phosphate <=> Acetate. ATP + Acetate <=> ADP + Acetyl phosphate (R00315, EC 2.7.2.1). Catalysed by acetate kinase: H3M12_02180, H3M12_10565.

[Reaction sequence 3 (genes listed for only part of it)]
1. CO2 + D-Ribulose 1,5-bisphosphate <=> 3-Phospho-D-glycerate. Reaction R00024.
2. 3-Phospho-D-glycerate <=> 3-Phospho-D-glyceroyl phosphate. ATP + 3-Phospho-D-glycerate <=> ADP + 3-Phospho-D-glyceroyl phosphate (R01512, EC 2.7.2.3). Catalysed by phosphoglycerate kinase: H3M12_06505.
3. 3-Phospho-D-glyceroyl phosphate <=> D-Glyceraldehyde 3-phosphate. D-Glyceraldehyde 3-phosphate + Orthophosphate + NAD+ <=> 3-Phospho-D-glyceroyl phosphate + NADH + H+ (R01061, EC 1.2.1.12). Catalysed by glyceraldehyde 3-phosphate dehydrogenase (phosphorylating): gap (H3M12_06500).
4. D-Glyceraldehyde 3-phosphate <=> Glycerone phosphate (R01015, EC 5.3.1.1). Catalysed by triosephosphate isomerase (TIM): H3M12_06510.
5. D-Glyceraldehyde 3-phosphate + Glycerone phosphate <=> D-Fructose 1,6-bisphosphate. Reaction R01068.
6. D-Fructose 1,6-bisphosphate <=> D-Fructose 6-phosphate. Reaction R00762.
7. D-Fructose 6-phosphate + D-Glyceraldehyde 3-phosphate <=> D-Erythrose 4-phosphate + D-Xylulose 5-phosphate. Reaction R01067 (tkt), as in step 8 of reaction sequence 1.
8. D-Erythrose 4-phosphate + Glycerone phosphate <=> Sedoheptulose 1,7-bisphosphate. Reaction R01829.
9. From the product of step 7: D-Erythrose 4-phosphate + D-Fructose 6-phosphate <=> Sedoheptulose 7-phosphate + D-Glyceraldehyde 3-phosphate. Reaction R08575 (H3M12_08950), as in step 7 of reaction sequence 1.
10. From the product of step 8: Sedoheptulose 1,7-bisphosphate <=> Sedoheptulose 7-phosphate. Reaction R01845.
11. Sedoheptulose 7-phosphate + D-Glyceraldehyde 3-phosphate <=> D-Ribose 5-phosphate + D-Xylulose 5-phosphate. Reaction R01641 (tkt), as in step 6 of reaction sequence 1.
12. D-Ribose 5-phosphate <=> D-Ribulose 5-phosphate. Reaction R01056 (rpiA), as in step 5 of reaction sequence 1.
13. From the product of step 11: D-Xylulose 5-phosphate <=> D-Ribulose 5-phosphate. Reaction R01529 (H3M12_09860), as in step 4 of reaction sequence 1.
14. D-Ribulose 5-phosphate <=> D-Ribulose 1,5-bisphosphate. Reaction R01523.

[Further reactions]
- Fumarate <=> (S)-Malate. (S)-Malate <=> Fumarate + H2O (R01082, EC 4.2.1.2). Catalysed by fumarate hydratase, class II: H3M12_03070.
- Acetoacetyl-CoA <=> Acetyl-CoA. 2 Acetyl-CoA <=> CoA + Acetoacetyl-CoA (R00238, EC 2.3.1.9). Catalysed by acetyl-CoA C-acetyltransferase: H3M12_02915.
- 2-Hydroxymuconate <=> gamma-Oxalocrotonate (R03966, EC 5.3.2.6). Catalysed by 4-oxalocrotonate tautomerase: H3M12_09715.
- Acetaldehyde <=> Acetyl-CoA. Acetaldehyde + CoA + NAD+ <=> Acetyl-CoA + NADH + H+ (R00228, EC 1.2.1.10). Catalysed by acetaldehyde dehydrogenase / alcohol dehydrogenase: adhE (H3M12_02205).
- 2-Hydroxy-5-methyl-cis,cis-muconate <=> 2-Oxo-5-methyl-cis-muconate (R05389, EC 5.3.2.6). Catalysed by 4-oxalocrotonate tautomerase: H3M12_09715.
- Pyruvate <=> Phosphoenolpyruvate. ATP + Pyruvate + H2O <=> AMP + Phosphoenolpyruvate + Orthophosphate (R00199, EC 2.7.9.2). Catalysed by pyruvate, water dikinase: ppsA (H3M12_06940).
- 5-Oxopentanoate <=> Glutarate. 5-Oxopentanoate + NAD+ + H2O <=> Glutarate + NADH + H+ (R02401, EC 1.2.1.20). Catalysed by succinate-semialdehyde dehydrogenase / glutarate-semialdehyde dehydrogenase: H3M12_04790, H3M12_11835.
- D-Glycerate <=> 2-Phospho-D-glycerate. D-Glycerate + ATP <=> 2-Phospho-D-glycerate + ADP (R08572, EC 2.7.1.165). Catalysed by glycerate 2-kinase: H3M12_04340.
- 2-Phospho-D-glycerate <=> Phosphoenolpyruvate. 2-Phospho-D-glycerate <=> Phosphoenolpyruvate + H2O (R00658, EC 4.2.1.11). Catalysed by enolase 1/2/3: eno (H3M12_06515), eno (H3M12_07165).
- 4-Methylbenzyl alcohol <=> p-Tolualdehyde. 4-Methylbenzyl alcohol + NAD+ <=> p-Tolualdehyde + NADH + H+ (R05282, EC 1.1.1.90). Catalysed by aryl-alcohol dehydrogenase: H3M12_01735.
- 2-Methylbenzyl alcohol <=> 2-Methylbenzaldehyde. 2-Methylbenzyl alcohol + NAD+ <=> 2-Methylbenzaldehyde + NADH + H+ (R05348, EC 1.1.1.90). Catalysed by aryl-alcohol dehydrogenase: H3M12_01735.
- 3-Methylbenzyl alcohol <=> 3-Methylbenzaldehyde. 3-Methylbenzyl alcohol + NAD+ <=> 3-Methylbenzaldehyde + NADH + H+ (R05347, EC 1.1.1.90). Catalysed by aryl-alcohol dehydrogenase: H3M12_01735.
- Formate + Tetrahydrofolate <=> 10-Formyltetrahydrofolate. Tetrahydrofolate + Formate + ATP <=> ADP + Orthophosphate + 10-Formyltetrahydrofolate (R00943, EC 6.3.4.3). Catalysed by formate--tetrahydrofolate ligase: H3M12_09470.
- 10-Formyltetrahydrofolate <=> 5,10-Methenyltetrahydrofolate. 5,10-Methenyltetrahydrofolate + H2O <=> 10-Formyltetrahydrofolate + H+ (R01655, EC 3.5.4.9). Catalysed by methylenetetrahydrofolate dehydrogenase (NADP+) / methenyltetrahydrofolate cyclohydrolase: H3M12_09945.
- 5,10-Methenyltetrahydrofolate <=> 5,10-Methylenetetrahydrofolate. 5,10-Methylenetetrahydrofolate + NADP+ <=> 5,10-Methenyltetrahydrofolate + NADPH (R01220, EC 1.5.1.5). Catalysed by methylenetetrahydrofolate dehydrogenase (NADP+) / methenyltetrahydrofolate cyclohydrolase: H3M12_09945.
- L-Aspartate <=> 4-Phospho-L-aspartate. ATP + L-Aspartate <=> ADP + 4-Phospho-L-aspartate (R00480, EC 2.7.2.4). Catalysed by aspartate kinase: H3M12_05685.
- 4-Phospho-L-aspartate <=> L-Aspartate 4-semialdehyde. L-Aspartate 4-semialdehyde + Orthophosphate + NADP+ <=> 4-Phospho-L-aspartate + NADPH + H+ (R02291, EC 1.2.1.11). Catalysed by aspartate-semialdehyde dehydrogenase: H3M12_05720.
- L-Ribulose 5-phosphate <=> D-Xylulose 5-phosphate (R05850, EC 5.1.3.4). Catalysed by L-ribulose-5-phosphate 4-epimerase: H3M12_01630, H3M12_11575.
- D-Galacturonate <=> D-Tagaturonate (R01983, EC 5.3.1.12). Catalysed by glucuronate isomerase: uxaC (H3M12_02065), uxaC (H3M12_02135).
- 2-Dehydro-3-deoxy-D-gluconate <=> 2-Dehydro-3-deoxy-6-phospho-D-gluconate. ATP + 2-Dehydro-3-deoxy-D-gluconate <=> ADP + 2-Dehydro-3-deoxy-6-phospho-D-gluconate (R01541, EC 2.7.1.45). Catalysed by 2-dehydro-3-deoxygluconokinase: H3M12_02085.
- Benzyl alcohol <=> Benzaldehyde. Benzyl alcohol + NAD+ <=> Benzaldehyde + NADH + H+ (R01763, EC 1.1.1.90). Catalysed by aryl-alcohol dehydrogenase: H3M12_01735.
- Glycolaldehyde <=> Glycolate. Glycolaldehyde + NAD+ + H2O <=> Glycolate + NADH + H+ (R01333, EC 1.2.1.21). Catalysed by lactaldehyde dehydrogenase / glycolaldehyde dehydrogenase: aldA (H3M12_01730).
- Glycolate <=> Glyoxylate. Glycolate + Oxygen <=> Glyoxylate + Hydrogen peroxide (R00475, EC 1.1.3.15). Catalysed by glycolate dehydrogenase FAD-linked subunit: H3M12_04720.
- Glycolate <=> Glyoxylate. Glycolate + Acceptor <=> Glyoxylate + Reduced acceptor (R00476, EC 1.1.99.14). Catalysed by glycolate dehydrogenase FAD-linked subunit: H3M12_04720.
- Pyruvate <=> Phosphoenolpyruvate. ATP + Pyruvate <=> ADP + Phosphoenolpyruvate (R00200, EC 2.7.1.40). Catalysed by pyruvate kinase: pyk (H3M12_08955).
- Pyruvate <=> Acetyl-CoA. Pyruvate + CoA + NAD+ <=> Acetyl-CoA + CO2 + NADH + H+ (R00209, EC 1.2.1.104). Catalysed by pyruvate dehydrogenase E1 component subunit alpha: pdhA (H3M12_08250); pyruvate dehydrogenase E1 component subunit beta: H3M12_08255; dihydrolipoyl dehydrogenase: lpdA (H3M12_08265); pyruvate dehydrogenase E2 component (dihydrolipoyllysine-residue acetyltransferase): H3M12_08260.
- Succinate semialdehyde <=> Succinate. Succinate semialdehyde + NAD+ + H2O <=> Succinate + NADH + H+ (R00713, EC 1.2.1.16). Catalysed by succinate-semialdehyde dehydrogenase / glutarate-semialdehyde dehydrogenase: H3M12_04790, H3M12_11835.
- Succinate semialdehyde <=> Succinate. Succinate semialdehyde + NADP+ + H2O <=> Succinate + NADPH + H+ (R00714, EC 1.2.1.16, 1.2.1.79). Catalysed by succinate-semialdehyde dehydrogenase / glutarate-semialdehyde dehydrogenase: H3M12_04790, H3M12_11835.
- 2-Oxoglutarate <=> Succinyl-CoA. 2-Oxoglutarate + CoA + NAD+ <=> Succinyl-CoA + CO2 + NADH + H+ (R08549, EC 1.2.1.105). Catalysed by dihydrolipoyl dehydrogenase: lpdA.
- D-Fructose 6-phosphate <=> D-Erythrose 4-phosphate. D-Fructose 6-phosphate + Orthophosphate <=> Acetyl phosphate + D-Erythrose 4-phosphate + H2O (R00761, EC 4.1.2.22). Catalysed by xylulose-5-phosphate/fructose-6-phosphate phosphoketolase: H3M12_02010, H3M12_05475.
- D-Ribose 5-phosphate <=> 5-Phospho-alpha-D-ribose 1-diphosphate. ATP + D-Ribose 5-phosphate <=> AMP + 5-Phospho-alpha-D-ribose 1-diphosphate (R01049, EC 2.7.6.1). Catalysed by ribose-phosphate pyrophosphokinase: H3M12_05455, H3M12_08165.
- 2-Phospho-D-glycerate <=> 3-Phospho-D-glycerate (R01518, EC 5.4.2.11). Catalysed by 2,3-bisphosphoglycerate-dependent phosphoglycerate mutase: H3M12_01080, H3M12_05995.
- alpha-D-Glucose 6-phosphate <=> beta-D-Fructose 6-phosphate (R02740, EC 5.3.1.9). Catalysed by glucose-6-phosphate isomerase: H3M12_06810.
- D-Gluconic acid <=> 6-Phospho-D-gluconate. ATP + D-Gluconic acid <=> ADP + 6-Phospho-D-gluconate (R01737, EC 2.7.1.12). Catalysed by gluconokinase: gntK (H3M12_02100), gntK (H3M12_07245).
- 2-Dehydro-3-deoxy-D-gluconate <=> (4S)-4,6-Dihydroxy-2,5-dioxohexanoate. 2-Dehydro-3-deoxy-D-gluconate + NAD+ <=> (4S)-4,6-Dihydroxy-2,5-dioxohexanoate + NADH + H+ (R01542, EC 1.1.1.127). Catalysed by 2-dehydro-3-deoxy-D-gluconate 5-dehydrogenase: H3M12_02400.
- L-Aspartate 4-semialdehyde <=> (2S,4S)-4-Hydroxy-2,3,4,5-tetrahydrodipicolinate. L-Aspartate 4-semialdehyde + Pyruvate <=> (2S,4S)-4-Hydroxy-2,3,4,5-tetrahydrodipicolinate + H2O (R10147, EC 4.3.3.7). Catalysed by 4-hydroxy-tetrahydrodipicolinate synthase: dapA (H3M12_05705).
- D-Tagaturonate <=> D-Fructuronate (R11624, EC 5.1.2.7). Catalysed by tagaturonate epimerase: H3M12_02070.
- Ammonia <=> L-Glutamine. ATP + L-Glutamate + Ammonia <=> ADP + Orthophosphate + L-Glutamine (R00253, EC 6.3.1.2). Catalysed by glutamine synthetase: glnA (H3M12_10000).
- Acrylic acid <=> Acrylamide. Acrylic acid + Ammonia <=> Acrylamide + H2O (R05551, EC 3.5.1.4). Catalysed by amidase: H3M12_08410.
- 3'-Phosphoadenylyl sulfate <=> Adenylyl sulfate. 3'-Phosphoadenylyl sulfate + H2O <=> Adenylyl sulfate + Orthophosphate (R00508, EC 3.1.3.7). Catalysed by bifunctional oligoribonuclease and PAP phosphatase NrnA: H3M12_10725.
- D-Glucose 1-phosphate <=> UDP-glucose. UTP + D-Glucose 1-phosphate <=> Diphosphate + UDP-glucose (R00289, EC 2.7.7.9). Catalysed by UTP--glucose-1-phosphate uridylyltransferase: galU (H3M12_06405).
- (R)-Lactate <=> Pyruvate. (R)-Lactate + NAD+ <=> Pyruvate + NADH + H+ (R00704, EC 1.1.1.28). Catalysed by D-lactate dehydrogenase: H3M12_08560.
- Ethanol <=> Acetaldehyde. Ethanol + NAD+ <=> Acetaldehyde + NADH + H+ (R00754, EC 1.1.1.1). Catalysed by acetaldehyde dehydrogenase / alcohol dehydrogenase: adhE; alcohol dehydrogenase, propanol-preferring: H3M12_01600, adhP (H3M12_10160).
- alpha-D-Glucose <=> beta-D-Glucose (R01602, EC 5.1.3.3). Catalysed by aldose 1-epimerase: H3M12_00485, H3M12_04965.
- beta-D-Glucose <=> D-Glucono-1,5-lactone. beta-D-Glucose + NAD+ <=> D-Glucono-1,5-lactone + NADH + H+ (R01520, EC 1.1.1.47). Catalysed by glucose 1-dehydrogenase: H3M12_06750.
- beta-D-Glucose <=> D-Glucono-1,5-lactone. beta-D-Glucose + NADP+ <=> D-Glucono-1,5-lactone + NADPH + H+ (R01521, EC 1.1.1.47). Catalysed by glucose 1-dehydrogenase: H3M12_06750.
- beta-D-Glucose <=> beta-D-Glucose 6-phosphate. ATP + beta-D-Glucose <=> ADP + beta-D-Glucose 6-phosphate (R01600, EC 2.7.1.2). Catalysed by glucokinase: H3M12_10050.
- alpha-D-Glucose <=> alpha-D-Glucose 6-phosphate. ATP + alpha-D-Glucose <=> ADP + alpha-D-Glucose 6-phosphate (R01786, EC 2.7.1.2). Catalysed by glucokinase: H3M12_10050.
- D-Glucose 1-phosphate <=> alpha-D-Glucose 6-phosphate (R00959, EC 5.4.2.2). Catalysed by phosphoglucomutase: H3M12_00480.
- Butanal <=> Butanoyl-CoA. Butanal + CoA + NAD+ <=> Butanoyl-CoA + NADH + H+ (R01172, EC 1.2.1.10). Catalysed by acetaldehyde dehydrogenase / alcohol dehydrogenase: adhE.
- Benzoyl phosphate <=> Benzoate. Benzoyl phosphate + H2O <=> Benzoate + Orthophosphate (R01421, EC 3.6.1.7). Catalysed by acylphosphatase: H3M12_10135.
- D-Glucuronate <=> D-Fructuronate (R01482, EC 5.3.1.12). Catalysed by glucuronate isomerase: uxaC.
- Pyridoxine <=> Pyridoxal. Pyridoxine + NADP+ <=> Pyridoxal + NADPH + H+ (R01708, EC 1.1.1.65). Catalysed by pyridoxine 4-dehydrogenase: H3M12_04070.
- L-Homoserine <=> O-Phospho-L-homoserine. ATP + L-Homoserine <=> ADP + O-Phospho-L-homoserine (R01771, EC 2.7.1.39). Catalysed by homoserine kinase: H3M12_05925.
- L-Homoserine <=> L-Aspartate 4-semialdehyde. L-Homoserine + NAD+ <=> L-Aspartate 4-semialdehyde + NADH + H+ (R01773, EC 1.1.1.3). Catalysed by homoserine dehydrogenase: H3M12_09330.
- L-Homoserine <=> L-Aspartate 4-semialdehyde. L-Homoserine + NADP+ <=> L-Aspartate 4-semialdehyde + NADPH + H+ (R01775, EC 1.1.1.3). Catalysed by homoserine dehydrogenase: H3M12_09330.
- L-Homoserine <=> O-Succinyl-L-homoserine. Succinyl-CoA + L-Homoserine <=> CoA + O-Succinyl-L-homoserine (R01777, EC 2.3.1.46). Catalysed by homoserine O-succinyltransferase/O-acetyltransferase: H3M12_09340.
- (S)-Lactaldehyde <=> (S)-Lactate. (S)-Lactaldehyde + NAD+ + H2O <=> (S)-Lactate + NADH + H+ (R01446, EC 1.2.1.22). Catalysed by lactaldehyde dehydrogenase / glycolaldehyde dehydrogenase: aldA.
- (S)-Lactate <=> Pyruvate. (S)-Lactate + NAD+ <=> Pyruvate + NADH + H+ (R00703, EC 1.1.1.27). Catalysed by L-lactate dehydrogenase: H3M12_03095, H3M12_05760, H3M12_08270.
- (S)-Lactate <=> (S)-Malate. (S)-Malate <=> (S)-Lactate + CO2 (R11074, EC 4.1.1.101). Catalysed by malolactic enzyme: H3M12_05495.
- D-Mannonate <=> D-Fructuronate. D-Mannonate + NAD+ <=> D-Fructuronate + NADH + H+ (R02454, EC 1.1.1.57). Catalysed by fructuronate reductase: H3M12_02115.
- (4R,7R)-4-Isopropenyl-7-methyl-2-oxo-oxepanone <=> (3R)-6-Hydroxy-3-isopropenyl-heptanoate. (4R,7R)-4-Isopropenyl-7-methyl-2-oxo-oxepanone + H2O <=> (3R)-6-Hydroxy-3-isopropenyl-heptanoate (R06390, EC 3.1.1.83). Catalysed by epsilon-lactone hydrolase: H3M12_01410.
- epsilon-Caprolactone <=> 6-Hydroxyhexanoic acid. epsilon-Caprolactone + H2O <=> 6-Hydroxyhexanoic acid (R03751, EC 3.1.1.83). Catalysed by epsilon-lactone hydrolase: H3M12_01410.
- N-Succinyl-LL-2,6-diaminoheptanedioate <=> LL-2,6-Diaminoheptanedioate. N-Succinyl-LL-2,6-diaminoheptanedioate + H2O <=> Succinate + LL-2,6-Diaminoheptanedioate (R02734, EC 3.5.1.18). Catalysed by succinyl-diaminopimelate desuccinylase: H3M12_01530, H3M12_02985, H3M12_04390.
- LL-2,6-Diaminoheptanedioate <=> meso-2,6-Diaminoheptanedioate (R02735, EC 5.1.1.7). Catalysed by diaminopimelate epimerase: H3M12_05680.
- meso-2,6-Diaminoheptanedioate <=> L-Lysine. meso-2,6-Diaminoheptanedioate <=> L-Lysine + CO2 (R00451, EC 4.1.1.20). Catalysed by diaminopimelate decarboxylase: lysA (H3M12_05690).
- 2-Carboxy-2,5-dihydro-5-oxofuran-2-acetate <=> 2-Oxo-2,3-dihydrofuran-5-acetate. 2-Carboxy-2,5-dihydro-5-oxofuran-2-acetate <=> 2-Oxo-2,3-dihydrofuran-5-acetate + CO2 (R03470, EC 4.1.1.44). Catalysed by 4-carboxymuconolactone decarboxylase: H3M12_03875, H3M12_07225.
- 2,3,4,5-Tetrahydrodipicolinate <=> (2S,4S)-4-Hydroxy-2,3,4,5-tetrahydrodipicolinate. 2,3,4,5-Tetrahydrodipicolinate + NAD+ + H2O <=> (2S,4S)-4-Hydroxy-2,3,4,5-tetrahydrodipicolinate + NADH + H+ (R04198, EC 1.17.1.8). Catalysed by 4-hydroxy-tetrahydrodipicolinate reductase: H3M12_05710.
- 2,3,4,5-Tetrahydrodipicolinate <=> (2S,4S)-4-Hydroxy-2,3,4,5-tetrahydrodipicolinate. 2,3,4,5-Tetrahydrodipicolinate + NADP+ + H2O <=> (2S,4S)-4-Hydroxy-2,3,4,5-tetrahydrodipicolinate + NADPH + H+ (R04199, EC 1.17.1.8). Catalysed by 4-hydroxy-tetrahydrodipicolinate reductase: H3M12_05710.
- 2,3,4,5-Tetrahydrodipicolinate <=> N-Succinyl-2-L-amino-6-oxoheptanedioate. Succinyl-CoA + 2,3,4,5-Tetrahydrodipicolinate + H2O <=> CoA + N-Succinyl-2-L-amino-6-oxoheptanedioate (R04365, EC 2.3.1.117). Catalysed by 2,3,4,5-tetrahydropyridine-2,6-dicarboxylate N-succinyltransferase: dapD (H3M12_05695).
- trans-3-Chloro-2-propene-1-ol <=> trans-3-Chloroallyl aldehyde. trans-3-Chloro-2-propene-1-ol + NAD+ <=> trans-3-Chloroallyl aldehyde + NADH + H+ (R05233, EC 1.1.1.1). Catalysed by acetaldehyde dehydrogenase / alcohol dehydrogenase: adhE; alcohol dehydrogenase, propanol-preferring: H3M12_01600, adhP.
- cis-3-Chloro-2-propene-1-ol <=> cis-3-Chloroallyl aldehyde. cis-3-Chloro-2-propene-1-ol + NAD+ <=> cis-3-Chloroallyl aldehyde + NADH + H+ (R05234, EC 1.1.1.1). Catalysed by acetaldehyde dehydrogenase / alcohol dehydrogenase: adhE; alcohol dehydrogenase, propanol-preferring: H3M12_01600, adhP.
- D-Mannonate <=> 2-Dehydro-3-deoxy-D-gluconate. D-Mannonate <=> 2-Dehydro-3-deoxy-D-gluconate + H2O (R05606, EC 4.2.1.8). Catalysed by mannonate dehydratase: uxuA (H3M12_02090).
- (4S,7R)-4-Isopropenyl-7-methyl-2-oxo-oxepanone <=> (3S)-6-Hydroxy-3-isopropenyl-heptanoate. (4S,7R)-4-Isopropenyl-7-methyl-2-oxo-oxepanone + H2O <=> (3S)-6-Hydroxy-3-isopropenyl-heptanoate (R06392, EC 3.1.1.83). Catalysed by epsilon-lactone hydrolase: H3M12_01410.
- 1-Hydroxymethylnaphthalene <=> 1-Naphthaldehyde. 1-Hydroxymethylnaphthalene + NAD+ <=> 1-Naphthaldehyde + NADH + H+ (R06917, EC 1.1.1.1). Catalysed by acetaldehyde dehydrogenase / alcohol dehydrogenase: adhE; alcohol dehydrogenase, propanol-preferring: H3M12_01600, adhP.
- (2-Naphthyl)methanol <=> 2-Naphthaldehyde. (2-Naphthyl)methanol + NAD+ <=> 2-Naphthaldehyde + NADH + H+ (R06927, EC 1.1.1.1). Catalysed by acetaldehyde dehydrogenase / alcohol dehydrogenase: adhE; alcohol dehydrogenase, propanol-preferring: H3M12_01600, adhP.
- 2-Phenylacetamide <=> Phenylacetic acid. 2-Phenylacetamide + H2O <=> Phenylacetic acid + Ammonia (R02540, EC 3.5.1.4). Catalysed by amidase: H3M12_08410.
- Benzamide <=> Benzoate. Benzamide + H2O <=> Benzoate + Ammonia (R05590, EC 3.5.1.4). Catalysed by amidase: H3M12_08410.
- Gallate <=> 1,2,3-Trihydroxybenzene. Gallate <=> 1,2,3-Trihydroxybenzene + CO2 (R03247, EC 4.1.1.59). Catalysed by gallate decarboxylase subunit C: H3M12_05275.

[Other genes on the map]
- H3M12_05145: regulatory peptide CiaX [K15860]

This pathway is Microbial metabolism in diverse environments - Levilactobacillus suantsaii.
KEGG pathway lsua01120
Class: Pathway map

[Modules complete in this genome]
- Pentose phosphate pathway (Pentose phosphate cycle) (M00004)
- Pentose phosphate pathway, oxidative phase, glucose-6P => ribulose-5P (M00006)
- Pentose phosphate pathway, non-oxidative phase, fructose-6P => ribose-5P (M00007)
- Phosphate acetyltransferase-acetate kinase pathway, acetyl-CoA => acetate (M00579)
